Pathway: Carbon metabolism - Gloeomargarita lithophora
KEGG pathway glt01200
Organism: Gloeomargarita lithophora (Prokaryotes > Bacteria > Cyanobacteriota > Gloeomargarita)
Genes are placed on KEGG's reference pathway by orthology. The organism may not use every step.
Class: Pathway map

Reductive pentose phosphate cycle (Calvin cycle) (module M00165, complete in this genome)
1. CO2 + D-Ribulose 1,5-bisphosphate => 3-Phospho-D-glycerate. D-Ribulose 1,5-bisphosphate + CO2 + H2O <=> 2 3-Phospho-D-glycerate (R00024, EC 4.1.1.39). Catalysed by ribulose-bisphosphate carboxylase large chain: rbcL (GlitD10_0327); ribulose-bisphosphate carboxylase small chain: rbcS (GlitD10_0325).
2. 3-Phospho-D-glycerate <=> 3-Phospho-D-glyceroyl phosphate. ATP + 3-Phospho-D-glycerate <=> ADP + 3-Phospho-D-glyceroyl phosphate (R01512, EC 2.7.2.3). Catalysed by phosphoglycerate kinase: pgk (GlitD10_1117).
3. 3-Phospho-D-glyceroyl phosphate <=> D-Glyceraldehyde 3-phosphate. D-Glyceraldehyde 3-phosphate + Orthophosphate + NAD+ <=> 3-Phospho-D-glyceroyl phosphate + NADH + H+ (R01061, EC 1.2.1.12, 1.2.1.59). Catalysed by glyceraldehyde 3-phosphate dehydrogenase (phosphorylating): gapA (GlitD10_2871); glyceraldehyde-3-phosphate dehydrogenase (NAD(P)+) (phosphorylating): gap2 (GlitD10_2467). Alternatively: D-Glyceraldehyde 3-phosphate + Orthophosphate + NADP+ <=> 3-Phospho-D-glyceroyl phosphate + NADPH + H+ (R01063, EC 1.2.1.59). Catalysed by glyceraldehyde-3-phosphate dehydrogenase (NAD(P)+) (phosphorylating): gap2.
4. D-Glyceraldehyde 3-phosphate <=> Glycerone phosphate (R01015, EC 5.3.1.1). Catalysed by triosephosphate isomerase (TIM): tpiA (GlitD10_1958).
5. D-Glyceraldehyde 3-phosphate + Glycerone phosphate <=> D-Fructose 1,6-bisphosphate. D-Fructose 1,6-bisphosphate <=> Glycerone phosphate + D-Glyceraldehyde 3-phosphate (R01068, EC 4.1.2.13). Catalysed by fructose-bisphosphate aldolase, class II: fbaA (GlitD10_0264); fructose-bisphosphate aldolase, class I: fbaB (GlitD10_1935).
6. D-Fructose 1,6-bisphosphate => D-Fructose 6-phosphate. D-Fructose 1,6-bisphosphate + H2O <=> D-Fructose 6-phosphate + Orthophosphate (R00762, EC 3.1.3.11). Catalysed by fructose-1,6-bisphosphatase I: fbp (GlitD10_0605); fructose-1,6-bisphosphatase II / sedoheptulose-1,7-bisphosphatase: glpX-SEBP (GlitD10_0152).
7. D-Fructose 6-phosphate + D-Glyceraldehyde 3-phosphate <=> D-Erythrose 4-phosphate + D-Xylulose 5-phosphate (R01067, EC 2.2.1.1). Catalysed by transketolase: tktB (GlitD10_0990).
8. D-Erythrose 4-phosphate + Glycerone phosphate => Sedoheptulose 1,7-bisphosphate. Sedoheptulose 1,7-bisphosphate <=> Glycerone phosphate + D-Erythrose 4-phosphate (R01829, EC 4.1.2.13). Catalysed by fructose-bisphosphate aldolase, class II: fbaA; fructose-bisphosphate aldolase, class I: fbaB.
9. From the product of step 7: D-Erythrose 4-phosphate + D-Fructose 6-phosphate <=> Sedoheptulose 7-phosphate + D-Glyceraldehyde 3-phosphate. Sedoheptulose 7-phosphate + D-Glyceraldehyde 3-phosphate <=> D-Erythrose 4-phosphate + D-Fructose 6-phosphate (R08575, EC 2.2.1.2). Catalysed by transaldolase: talB (GlitD10_2519).
10. From the product of step 8: Sedoheptulose 1,7-bisphosphate => Sedoheptulose 7-phosphate. Sedoheptulose 1,7-bisphosphate + H2O <=> Sedoheptulose 7-phosphate + Orthophosphate (R01845, EC 3.1.3.11, 3.1.3.37). Catalysed by fructose-1,6-bisphosphatase II / sedoheptulose-1,7-bisphosphatase: glpX-SEBP.
11. Sedoheptulose 7-phosphate + D-Glyceraldehyde 3-phosphate <=> D-Ribose 5-phosphate + D-Xylulose 5-phosphate (R01641, EC 2.2.1.1). Catalysed by transketolase: tktB.
12. D-Ribose 5-phosphate <=> D-Ribulose 5-phosphate (R01056, EC 5.3.1.6). Catalysed by ribose 5-phosphate isomerase A: rpiA (GlitD10_0894).
13. From the product of step 11: D-Xylulose 5-phosphate <=> D-Ribulose 5-phosphate. D-Ribulose 5-phosphate <=> D-Xylulose 5-phosphate (R01529, EC 5.1.3.1). Catalysed by ribulose-phosphate 3-epimerase: GlitD10_1340.
14. D-Ribulose 5-phosphate => D-Ribulose 1,5-bisphosphate. ATP + D-Ribulose 5-phosphate <=> ADP + D-Ribulose 1,5-bisphosphate (R01523, EC 2.7.1.19). Catalysed by phosphoribulokinase: prkB (GlitD10_2676).

Pentose phosphate pathway (Pentose phosphate cycle) (module M00004, complete in this genome)
1. beta-D-Glucose 6-phosphate => D-Glucono-1,5-lactone 6-phosphate. beta-D-Glucose 6-phosphate + NADP+ <=> D-Glucono-1,5-lactone 6-phosphate + NADPH + H+ (R02736, EC 1.1.1.363, 1.1.1.49). Catalysed by glucose-6-phosphate 1-dehydrogenase: zwf (GlitD10_1597). Alternatively: beta-D-Glucose 6-phosphate + NAD+ <=> D-Glucono-1,5-lactone 6-phosphate + NADH + H+ (R10907, EC 1.1.1.363). Catalysed by glucose-6-phosphate 1-dehydrogenase: zwf.
2. D-Glucono-1,5-lactone 6-phosphate => 6-Phospho-D-gluconate. D-Glucono-1,5-lactone 6-phosphate + H2O <=> 6-Phospho-D-gluconate (R02035, EC 3.1.1.31). Catalysed by 6-phosphogluconolactonase: pgl (GlitD10_2692).
3. 6-Phospho-D-gluconate => D-Ribulose 5-phosphate. 6-Phospho-D-gluconate + NADP+ <=> D-Ribulose 5-phosphate + CO2 + NADPH + H+ (R01528, EC 1.1.1.44). Catalysed by 6-phosphogluconate dehydrogenase: gnd (GlitD10_0075). Alternatively: 6-Phospho-D-gluconate + NAD+ <=> D-Ribulose 5-phosphate + CO2 + NADH + H+ (R10221, EC 1.1.1.343). Catalysed by 6-phosphogluconate dehydrogenase: gnd.
4. D-Ribulose 5-phosphate <=> D-Xylulose 5-phosphate. Reaction R01529 (GlitD10_1340), as in step 13 of module M00165.
5. From the product of step 3: D-Ribulose 5-phosphate <=> D-Ribose 5-phosphate. Reaction R01056 (rpiA), as in step 12 of module M00165.
6. D-Ribose 5-phosphate + D-Xylulose 5-phosphate <=> Sedoheptulose 7-phosphate + D-Glyceraldehyde 3-phosphate. Reaction R01641 (tktB), as in step 11 of module M00165.
7. Sedoheptulose 7-phosphate + D-Glyceraldehyde 3-phosphate <=> D-Erythrose 4-phosphate + D-Fructose 6-phosphate. Reaction R08575 (talB), as in step 9 of module M00165.
8. D-Erythrose 4-phosphate + D-Xylulose 5-phosphate <=> D-Fructose 6-phosphate + D-Glyceraldehyde 3-phosphate. Reaction R01067 (tktB), as in step 7 of module M00165.
9. D-Fructose 6-phosphate <=> alpha-D-Glucose 6-phosphate. alpha-D-Glucose 6-phosphate <=> D-Fructose 6-phosphate (R13199, EC 5.3.1.9). Catalysed by glucose-6-phosphate isomerase: pgi (GlitD10_1535).
10. alpha-D-Glucose 6-phosphate <=> beta-D-Glucose 6-phosphate (R02739, EC 5.3.1.9). Catalysed by glucose-6-phosphate isomerase: pgi.

Glycolysis, core module involving three-carbon compounds (module M00002, complete in this genome)
1. Glycerone phosphate <=> D-Glyceraldehyde 3-phosphate. Reaction R01015 (tpiA), as in step 4 of module M00165.
2. D-Glyceraldehyde 3-phosphate <=> 3-Phospho-D-glyceroyl phosphate. Reaction R01061 (gapA, gap2), as in step 3 of module M00165. Alternatively: Reaction R01063 (gap2), as in step 3 of module M00165.
3. 3-Phospho-D-glyceroyl phosphate <=> 3-Phospho-D-glycerate. Reaction R01512 (pgk), as in step 2 of module M00165.
4. 3-Phospho-D-glycerate <=> 2-Phospho-D-glycerate. 2-Phospho-D-glycerate <=> 3-Phospho-D-glycerate (R01518, EC 5.4.2.12). Catalysed by 2,3-bisphosphoglycerate-independent phosphoglycerate mutase: gpmI (GlitD10_1557).
5. 2-Phospho-D-glycerate <=> Phosphoenolpyruvate. 2-Phospho-D-glycerate <=> Phosphoenolpyruvate + H2O (R00658, EC 4.2.1.11). Catalysed by enolase 1/2/3: eno (GlitD10_1878).
6. Phosphoenolpyruvate => Pyruvate. ATP + Pyruvate <=> ADP + Phosphoenolpyruvate (R00200, EC 2.7.1.40). Catalysed by pyruvate kinase: pyk (GlitD10_0282).

Glycine cleavage system (module M00621, complete in this genome)
1. Glycine + Lipoylprotein <=> [Protein]-S8-aminomethyldihydrolipoyllysine + CO2 (R03425, EC 1.4.4.2). Catalysed by glycine cleavage system P protein (glycine dehydrogenase): gcvP (GlitD10_1865).
2. [Protein]-S8-aminomethyldihydrolipoyllysine + Tetrahydrofolate <=> Dihydrolipoylprotein + 5,10-Methylenetetrahydrofolate + Ammonia (R04125, EC 2.1.2.10). Catalysed by glycine cleavage system T protein (aminomethyltransferase): GlitD10_2796.
3. Dihydrolipoylprotein => Lipoylprotein. Dihydrolipoylprotein + NAD+ <=> Lipoylprotein + NADH + H+ (R03815, EC 1.8.1.4). Catalysed by dihydrolipoyl dehydrogenase: lpd (GlitD10_2229).
4. From the substrate of step 2: Glycine + Tetrahydrofolate => Ammonia + 5,10-Methylenetetrahydrofolate. Glycine + Tetrahydrofolate + NAD+ <=> 5,10-Methylenetetrahydrofolate + Ammonia + CO2 + NADH + H+ (R01221, EC 1.4.1.27). Catalysed by glycine cleavage system P protein (glycine dehydrogenase): gcvP; dihydrolipoyl dehydrogenase: lpd; glycine cleavage system T protein (aminomethyltransferase): GlitD10_2796; glycine cleavage system H protein: GlitD10_2797.

Citrate cycle, first carbon oxidation, oxaloacetate => 2-oxoglutarate (module M00010, complete in this genome)
1. Oxaloacetate + Acetyl-CoA <=> Citrate. Citrate + CoA <=> Acetyl-CoA + H2O + Oxaloacetate (R00351, EC 2.3.3.1, 2.3.3.5). Catalysed by citrate synthase: gltA (GlitD10_0946).
2. Citrate => Isocitrate. Citrate <=> cis-Aconitate + H2O (R01325, EC 4.2.1.3). Catalysed by aconitate hydratase 2 / 2-methylisocitrate dehydratase: acnB (GlitD10_0093). Then: Isocitrate <=> cis-Aconitate + H2O (R01900, EC 4.2.1.3). Catalysed by aconitate hydratase 2 / 2-methylisocitrate dehydratase: acnB. Alternatively: Citrate <=> Isocitrate (R01324, EC 4.2.1.3). Catalysed by aconitate hydratase 2 / 2-methylisocitrate dehydratase: acnB.
3. Isocitrate => 2-Oxoglutarate. Isocitrate + NADP+ <=> Oxalosuccinate + NADPH + H+ (R01899, EC 1.1.1.42). Catalysed by isocitrate dehydrogenase: GlitD10_1932. Then: Oxalosuccinate <=> 2-Oxoglutarate + CO2 (R00268, EC 1.1.1.42). Catalysed by isocitrate dehydrogenase: GlitD10_1932. Alternatively: Isocitrate + NADP+ <=> 2-Oxoglutarate + CO2 + NADPH + H+ (R00267, EC 1.1.1.42). Catalysed by isocitrate dehydrogenase: GlitD10_1932.

Cysteine biosynthesis, serine => cysteine (module M00021, complete in this genome)
1. L-Serine => O-Acetyl-L-serine. L-Serine + Acetyl-CoA <=> O-Acetyl-L-serine + CoA (R00586, EC 2.3.1.30). Catalysed by serine O-acetyltransferase: cysE (GlitD10_0221).
2. O-Acetyl-L-serine + Hydrogen sulfide => L-Cysteine. O-Acetyl-L-serine + Hydrogen sulfide <=> L-Cysteine + Acetate (R00897, EC 2.5.1.47). Catalysed by cysteine synthase: cysK-1 (GlitD10_1860), cysK-2 (GlitD10_2911).

Glycolysis (Embden-Meyerhof pathway), glucose => pyruvate (module M00001, partly present)
1. alpha-D-Glucose => alpha-D-Glucose 6-phosphate. ATP + alpha-D-Glucose <=> ADP + alpha-D-Glucose 6-phosphate (R01786, EC 2.7.1.2). Catalysed by glucokinase: glk (GlitD10_0987); glucokinase: GlitD10_0668. Alternatively: Polyphosphate + alpha-D-Glucose <=> Polyphosphate + alpha-D-Glucose 6-phosphate (R02189, EC 2.7.1.63). Catalysed by polyphosphate glucokinase: ppgK (GlitD10_1440).
2. alpha-D-Glucose 6-phosphate <=> D-Fructose 6-phosphate. Reaction R13199 (pgi), as in step 9 of module M00004.
3. D-Fructose 6-phosphate => D-Fructose 1,6-bisphosphate. Reaction R00756 or R05805. No gene is listed for this step.
4. D-Fructose 1,6-bisphosphate <=> Glycerone phosphate + D-Glyceraldehyde 3-phosphate. Reaction R01068 (fbaA, fbaB), as in step 5 of module M00165.
5. Glycerone phosphate <=> D-Glyceraldehyde 3-phosphate. Reaction R01015 (tpiA), as in step 4 of module M00165.
6. D-Glyceraldehyde 3-phosphate <=> 3-Phospho-D-glyceroyl phosphate. Reaction R01061 (gapA, gap2), as in step 3 of module M00165. Alternatively: Reaction R01063 (gap2), as in step 3 of module M00165.
7. 3-Phospho-D-glyceroyl phosphate <=> 3-Phospho-D-glycerate. Reaction R01512 (pgk), as in step 2 of module M00165.
8. 3-Phospho-D-glycerate <=> 2-Phospho-D-glycerate. Reaction R01518 (gpmI), as in step 4 of module M00002.
9. 2-Phospho-D-glycerate <=> Phosphoenolpyruvate. Reaction R00658 (eno), as in step 5 of module M00002.
10. Phosphoenolpyruvate => Pyruvate. Reaction R00200 (pyk), as in step 6 of module M00002.

Further reactions
Acetyl-CoA => Malonyl-CoA. ATP + Acetyl-CoA + HCO3- <=> ADP + Orthophosphate + Malonyl-CoA (R00742, EC 6.4.1.2). Catalysed by acetyl-CoA carboxylase, biotin carboxylase subunit: accC (GlitD10_2727); acetyl-CoA carboxylase carboxyl transferase subunit alpha: accA (GlitD10_1101); acetyl-CoA carboxylase carboxyl transferase subunit beta: accD (GlitD10_2792); acetyl-CoA carboxylase biotin carboxyl carrier protein: bccP (GlitD10_0116).
Succinate <=> Fumarate. Quinone + Succinate <=> Hydroquinone + Fumarate (R02164, EC 1.3.5.1). Catalysed by succinate dehydrogenase flavoprotein subunit: sdhA (GlitD10_2227); succinate dehydrogenase iron-sulfur subunit: sdhB (GlitD10_2664); succinate dehydrogenase cytochrome b subunit: GlitD10_2228.
Fumarate <=> (S)-Malate. (S)-Malate <=> Fumarate + H2O (R01082, EC 4.2.1.2). Catalysed by fumarate hydratase, class II: fumC (GlitD10_2316).
Phosphoenolpyruvate => Oxaloacetate. Orthophosphate + Oxaloacetate <=> H2O + Phosphoenolpyruvate + CO2 (R00345, EC 4.1.1.31). Catalysed by phosphoenolpyruvate carboxylase: ppc (GlitD10_0734).
D-Ribulose 1,5-bisphosphate => 2-Phosphoglycolate + 3-Phospho-D-glycerate. D-Ribulose 1,5-bisphosphate + Oxygen <=> 3-Phospho-D-glycerate + 2-Phosphoglycolate (R03140, EC 4.1.1.39). Catalysed by ribulose-bisphosphate carboxylase large chain: rbcL; ribulose-bisphosphate carboxylase small chain: rbcS.
Glycine => L-Serine. 5,10-Methylenetetrahydrofolate + Glycine + H2O <=> Tetrahydrofolate + L-Serine (R00945, EC 2.1.2.1). Catalysed by glycine hydroxymethyltransferase: GlitD10_2917.
(S)-Malate <=> Pyruvate. (S)-Malate + NAD+ <=> Pyruvate + CO2 + NADH + H+ (R00214, EC 1.1.1.38). Catalysed by malate dehydrogenase (oxaloacetate-decarboxylating): maeA (GlitD10_0361).
Acetate <=> Acetyl phosphate. ATP + Acetate <=> ADP + Acetyl phosphate (R00315, EC 2.7.2.1). Catalysed by acetate kinase: ackA (GlitD10_0261).
Acetate => Acetyl-CoA. ATP + Acetate + CoA <=> AMP + Diphosphate + Acetyl-CoA (R00235, EC 6.2.1.1). Catalysed by acetyl-CoA synthetase: acs (GlitD10_0562).
10-Formyltetrahydrofolate => 5,10-Methenyltetrahydrofolate. 5,10-Methenyltetrahydrofolate + H2O <=> 10-Formyltetrahydrofolate + H+ (R01655, EC 3.5.4.9). Catalysed by methylenetetrahydrofolate dehydrogenase (NADP+) / methenyltetrahydrofolate cyclohydrolase: folD (GlitD10_0657).
5,10-Methenyltetrahydrofolate => 5,10-Methylenetetrahydrofolate. 5,10-Methylenetetrahydrofolate + NADP+ <=> 5,10-Methenyltetrahydrofolate + NADPH (R01220, EC 1.5.1.5). Catalysed by methylenetetrahydrofolate dehydrogenase (NADP+) / methenyltetrahydrofolate cyclohydrolase: folD.
5,10-Methylenetetrahydrofolate => 5-Methyltetrahydrofolate. 5-Methyltetrahydrofolate + NAD+ <=> 5,10-Methylenetetrahydrofolate + NADH + H+ (R07168, EC 1.5.1.54). Catalysed by methylenetetrahydrofolate reductase (NADH): metF (GlitD10_2646).
2-Dehydro-3-deoxy-6-phospho-D-gluconate <=> D-Glyceraldehyde 3-phosphate + Pyruvate (R05605, EC 4.1.2.14). Catalysed by 2-dehydro-3-deoxyphosphogluconate aldolase / (4S)-4-hydroxy-2-oxoglutarate aldolase: eda (GlitD10_1214).
3-Phospho-D-glycerate => 3-Phosphonooxypyruvate. 3-Phospho-D-glycerate + NAD+ <=> 3-Phosphonooxypyruvate + NADH + H+ (R01513, EC 1.1.1.95). Catalysed by D-3-phosphoglycerate dehydrogenase / 2-oxoglutarate reductase: GlitD10_1657.
D-Ribose 5-phosphate <=> 5-Phospho-alpha-D-ribose 1-diphosphate. ATP + D-Ribose 5-phosphate <=> AMP + 5-Phospho-alpha-D-ribose 1-diphosphate (R01049, EC 2.7.6.1). Catalysed by ribose-phosphate pyrophosphokinase: prsA (GlitD10_1681).
(Z)-But-2-ene-1,2,3-tricarboxylate <=> (2S,3R)-3-Hydroxybutane-1,2,3-tricarboxylate. (2S,3R)-3-Hydroxybutane-1,2,3-tricarboxylate <=> (Z)-But-2-ene-1,2,3-tricarboxylate + H2O (R04425, EC 4.2.1.99). Catalysed by aconitate hydratase 2 / 2-methylisocitrate dehydratase: acnB.
Pyruvate => Acetyl-CoA. Pyruvate + CoA + NAD+ <=> Acetyl-CoA + CO2 + NADH + H+ (R00209, EC 1.2.1.104). Catalysed by pyruvate dehydrogenase E1 component subunit alpha: pdhA (GlitD10_1167); pyruvate dehydrogenase E1 component subunit beta: pdhB (GlitD10_1166); dihydrolipoyl dehydrogenase: lpd; pyruvate dehydrogenase E2 component (dihydrolipoyllysine-residue acetyltransferase): aceF (GlitD10_2666).
2-Oxoglutarate => Succinyl-CoA. 2-Oxoglutarate + CoA + NAD+ <=> Succinyl-CoA + CO2 + NADH + H+ (R08549, EC 1.2.1.105). Catalysed by dihydrolipoyl dehydrogenase: lpd.
alpha-D-Glucose 6-phosphate <=> beta-D-Fructose 6-phosphate (R02740, EC 5.3.1.9). Catalysed by glucose-6-phosphate isomerase: pgi.
Links beta-D-Glucose and D-Glucono-1,5-lactone. beta-D-Glucose + NAD+ <=> D-Glucono-1,5-lactone + NADH + H+ (R01520, EC 1.1.1.47). Catalysed by glucose 1-dehydrogenase: gdh (GlitD10_0507).
D-Glucono-1,5-lactone => D-Gluconic acid. D-Glucono-1,5-lactone + H2O <=> D-Gluconic acid (R01519, EC 3.1.1.17). Catalysed by gluconolactonase: GlitD10_1109.
Links beta-D-Glucose and D-Glucono-1,5-lactone. beta-D-Glucose + NADP+ <=> D-Glucono-1,5-lactone + NADPH + H+ (R01521, EC 1.1.1.47). Catalysed by glucose 1-dehydrogenase: gdh.

Modules complete in this genome
Cysteine biosynthesis, serine => cysteine (M00021)
Citrate cycle, first carbon oxidation, oxaloacetate => 2-oxoglutarate (M00010)
Glycolysis, core module involving three-carbon compounds (M00002)
Pentose phosphate pathway (Pentose phosphate cycle) (M00004)
PRPP biosynthesis, ribose-5P => PRPP (M00005)
Pentose phosphate pathway, oxidative phase, glucose-6P => ribulose-5P (M00006)
Pentose phosphate pathway, non-oxidative phase, fructose-6P => ribose-5P (M00007)
Glycine cleavage system (M00621)
Pyruvate oxidation, pyruvate => acetyl-CoA (M00307)
Reductive pentose phosphate cycle (Calvin cycle) (M00165)
